# Isoleucine Biosynthesis (SMP0399119, PW410042)

Organism: Neisseria flavescens SK114
Category: Metabolite Pathway / Metabolic
Propagated by homology from SMP0000838

## Description
Isoleucine biosynthesis begins with L-threonine from the threonine biosynthesis pathway. L-threonine interacts with threonine dehydratase biosynthetic releasing water, a hydrogen ion and (2Z)-2-aminobut-2-enoate. The latter is isomerized into a 2-iminobutanoate which interacts with water and a hydrogen ion spontaneously, resulting in the release of ammonium and 2-ketobutyric acid. 2-ketobutyric acid reacts with pyruvic acid and hydrogen ions through an acetohydroxybutanoate synthase / acetolactate synthase 2 resulting in carbon dioxide and (S)-2-Aceto-2-hydroxybutanoic acid. (S)-2-Aceto-2-hydroxybutanoic acid is reduced by an NADPH driven acetohydroxy acid isomeroreductase releasing NADP and acetohydroxy acid isomeroreductase. The latter compound is dehydrated by a dihydroxy acid dehydratase resulting in 3-methyl-2-oxovaleric acid. This compound reacts in a reversible reaction with L-glutamic acid through a Branched-chain-amino-acid aminotransferase resulting in oxoglutaric acid and L-isoleucine. L-isoleucine can also be transported into the cytoplasm through two different methods: a branched chain amino acid ABC transporter or a branched chain amino acid transporter BrnQy.